# Lysosome - Bradyrhizobium brasilense 5G1B
KEGG pathway baut04142
Organism: Bradyrhizobium brasilense 5G1B (Prokaryotes > Bacteria > Alphaproteobacteria > Bradyrhizobium)
Derived from the reference map by orthology, which does not show that the pathway is active here.
Class: Cellular Processes > Transport and catabolism

[Genes]
  QA635_05300: formylglycine-generating enzyme family protein [K13444; EC 1.8.3.7]
  QA635_08625: formylglycine-generating enzyme family protein [K13444; EC 1.8.3.7]
  QA635_12030: formylglycine-generating enzyme family protein [K13444; EC 1.8.3.7]
  QA635_05395: TMEM175 family protein [K24915]
  QA635_18595: TMEM175 family protein [K24915]
